Cardiolipin Biosynthesis CL(P-16:0e/18:2(9Z,12Z)/P-16:0e/18:2(9Z,12Z)) (SMP0669576)

Organism: Escherichia coli (strain K12 / MC4100 / BW2952)
Category: Metabolite Pathway / Metabolic
Propagated by homology from SMP0631068

Summary
Phospholipids are membrane components in E. coli. The major phospholipids of E. coli are phosphatidylethanolamine, phosphatidylglycerol, and cardiolipin. All phospholipids contain sn-glycerol-3-phosphate esterified with fatty acids at the sn-1 and sn-2 positions. The reaction starts from a glycerone phosphate (dihydroxyacetone phosphate) produced in glycolysis. The glycerone phosphate is transformed into an sn-glycerol 3-phosphate (glycerol 3 phosphate) by NADPH-driven glycerol-3-phosphate dehydrogenase. sn-Glycerol 3-phosphate is transformed to a 1-acyl-sn-glycerol 3-phosphate (lysophosphatidic acid). This can be achieved by an sn-glycerol-3-phosphate acyltransferase that interacts either with a long-chain acyl-CoA or with an acyl-[acp]. The 1-acyl-sn-glycerol 3-phosphate is transformed into a 1,2-diacyl-sn-glycerol 3-phosphate (phosphatidic acid) through a 1-acylglycerol-3-phosphate O-acyltransferase. This compound is then converted into a CPD-diacylglycerol through a CTP phosphatidate cytididyltransferase. CPD-diacylglycerol can be transformed either into an L-1-phosphatidylserine or an L-1-phosphatidylglycerol-phosphate through a phosphatidylserine synthase or a phosphatidylglycerophosphate synthase, respectively. The L-1-phosphatidylserine transforms into L-1-phosphatidylethanolamine through a phosphatidylserine decarboxylase. On the other hand, L-1-phosphatidylglycerol-phosphate gets transformed into an L-1-phosphatidyl-glycerol through a phosphatidylglycerophosphatase. These 2 products combine to produce a cardiolipin and an ethanolamine. The L-1 phosphatidyl-glycerol can also interact with cardiolipin synthase resulting in a glycerol and a cardiolipin.